One subsystem of Methane metabolism (AlexandruMihai18/Cellular-Signaling-Benchmark), a genome-scale metabolic model of an organism or community that the file does not name: 6 reactions.
The model file names no subsystems; reactions are grouped by the subsystem or pathway that their identifiers have in BiGG, VMH, KEGG or MetaCyc, so a group may be only a fragment of its pathway.

1. rn:R01513
   3-Phosphoglycerate => 3-Phosphonooxypyruvate  (methane metabolism)

2. rn:R04173
   3-Phosphonooxypyruvate => phosphoserine  (methane metabolism)

3. rn:R00582
   phosphoserine => L-Serine  (methane metabolism)

4. rn:R00588
   Glyoxalate + L-Serine => Hydroxypyruvate + Glycine  (methane metabolism)

5. rn:R00945
   5-10-Methylenetetrahydrofolate + Glycine => Tetrahydrofolate + L-Serine  (methane metabolism)

6. rn:R01388
   Hydroxypyruvate => Glycerate  (methane metabolism)

Subsystem: Glycine, serine and threonine metabolism